Teichoic acid biosynthesis - Mannheimia haemolytica M42548
KEGG pathway mhx00552
Organism: Mannheimia haemolytica M42548 (Prokaryotes > Bacteria > other Gammaproteobacteria > Mannheimia)
Projected from a reference pathway through KEGG orthologs, so not all of it need apply to this organism.
Class: Metabolism > Glycan biosynthesis and metabolism

Reactions:
  UDP-N-acetyl-D-glucosamine + di-trans,poly-cis-Undecaprenyl phosphate => N-Acetyl-alpha-D-glucosaminyl-diphospho-ditrans,octacis-undecaprenol. UDP-N-acetyl-D-glucosamine + di-trans,poly-cis-Undecaprenyl phosphate <=> N-Acetyl-alpha-D-glucosaminyl-diphospho-ditrans,octacis-undecaprenol + UMP (R12859, EC 2.7.8.33). Catalysed by UDP-GlcNAc:undecaprenyl-phosphate/decaprenyl-phosphate GlcNAc-1-phosphate transferase: wecA (MHH_c03510).
